A KEGG organism pathway
Organism: Microbacterium sp. BDGP8 (Prokaryotes > Bacteria > Actinomycetota > Microbacterium)
Projected from a reference pathway through KEGG orthologs, so not all of it need apply to this organism.
Only part of this genome's gene assignments is listed here.

Reactions:
- 3-Hydroxyanthranilate => Cinnavalininate. 2 3-Hydroxyanthranilate + 4 Oxygen <=> Cinnavalininate + 2 Superoxide + 2 Hydrogen peroxide + 2 H+ (R02670, EC 1.11.1.21). Catalysed by catalase-peroxidase: katG (P6897_12280).
- 2-Oxoadipate => Glutaryl-CoA. 2-Oxoadipate + CoA + NAD+ <=> Glutaryl-CoA + CO2 + NADH + H+ (R01933, EC 1.2.1.-). Catalysed by dihydrolipoyl dehydrogenase: lpdA (P6897_05900), lpdA (P6897_06660).

This pathway is Tryptophan metabolism - Microbacterium sp. BDGP8.
KEGG pathway mibd00380
Class: Metabolism > Amino acid metabolism
